Pathway: Sulfur cycle - Corynebacterium pseudotuberculosis Cp162
KEGG pathway cou01320
Organism: Corynebacterium pseudotuberculosis Cp162 (Prokaryotes > Bacteria > Actinomycetota > Corynebacterium)
Derived from the reference map by orthology, which does not show that the pathway is active here.
Class: Pathway map

Reactions
- Hydrogen sulfide => L-Cysteine. O-Acetyl-L-serine + Hydrogen sulfide <=> L-Cysteine + Acetate (R00897, EC 2.5.1.47). Catalysed by cysteine synthase: cysK (CP162_08780).

Modules complete in this genome
- Cysteine biosynthesis, serine => cysteine (M00021)
